Cardiolipin Biosynthesis CL(18:1(9Z)/16:1(9Z)/20:5(5Z,8Z,11Z,14Z,17Z)/18:4(6Z,9Z,12Z,15Z)) (SMP0291805, PW297430)

Organism: Mus musculus
Category: Metabolite Pathway / Metabolic
Propagated by homology from PW216056

Summary:
Cardiolipin (CL) is an important component of the inner mitochondrial membrane where it constitutes about 20% of the total lipid composition. It is essential for the optimal function of numerous enzymes that are involved in mitochondrial energy metabolism (Wikipedia). Cardiolipin biosynthesis occurs mainly in the mitochondria, but there also exists an alternative synthesis route for CDP-diacylglycerol that takes place in the endoplasmic reticulum. This second route may supplement this pathway. All membrane-localized enzymes are coloured dark green in the image. First, dihydroxyacetone phosphate (or glycerone phosphate) from glycolysis is used by the cytosolic enzyme glycerol-3-phosphate dehydrogenase [NAD(+)] to synthesize sn-glycerol 3-phosphate. Second, the mitochondrial outer membrane enzyme glycerol-3-phosphate acyltransferase esterifies an acyl-group to the sn-1 position of sn-glycerol 3-phosphate to form 1-acyl-sn-glycerol 3-phosphate (lysophosphatidic acid or LPA). Third, the enzyme 1-acyl-sn-glycerol-3-phosphate acyltransferase converts LPA into phosphatidic acid (PA or 1,2-diacyl-sn-glycerol 3-phosphate) by esterifying an acyl-group to the sn-2 position of the glycerol backbone. PA is then transferred to the inner mitochondrial membrane to continue cardiolipin synthesis. Fourth, magnesium-dependent phosphatidate cytidylyltransferase catalyzes the conversion of PA into CDP-diacylglycerol. Fifth, CDP-diacylglycerol--glycerol-3-phosphate 3-phosphatidyltransferase synthesizes phosphatidylglycerophosphate (PGP). Sixth, phosphatidylglycerophosphatase and protein-tyrosine phosphatase dephosphorylates PGP to form phosphatidylglycerol (PG). Last, cardiolipin synthase catalyzes the synthesis of cardiolipin by transferring a phosphatidyl group from a second CDP-diacylglycerol to PG. It requires a divalent metal cation cofactor.

Reactions among these elements:
1. Dihydroxyacetone phosphate + NADH => Glycerol 3-phosphate + NAD; enzyme: Glycerol-3-phosphate dehydrogenase [NAD(+)], cytoplasmic (Gpd1)
2. Oleoyl-CoA + Glycerol 3-phosphate => Coenzyme A + LysoPA(18:1(9Z)/0:0); enzyme: Glycerol-3-phosphate acyltransferase (Gpam), glycerol-3-phosphate acyltransferase
3. LysoPA(18:1(9Z)/0:0) + Palmitoleyl-CoA => PA(18:1(9Z)/16:1(9Z)) + Coenzyme A; enzyme: 1-Acyl-sn-glycerol-3-phosphate acyltransferase epsilon (Agpat5)
4. Cytidine triphosphate + PA(18:1(9Z)/16:1(9Z)) => Pyrophosphate + CDP-DG(18:1(9Z)/16:1(9Z)); enzyme: Phosphatidate cytidylyltransferase 2 (Cds2)
5. CDP-DG(18:1(9Z)/16:1(9Z)) + Glycerol 3-phosphate => PGP(18:1(9Z)/16:1(9Z)) + Cytidine monophosphate; enzyme: CDP-diacylglycerol--glycerol-3-phosphate 3-phosphatidyltransferase, mitochondrial (Pgs1)

Proteins:
Glycerol-3-phosphate dehydrogenase [NAD(+)], cytoplasmic (Gpd1, P13707); Glycerol-3-phosphate dehydrogenase [NAD(+)], cytoplasmic (Gpd1, Q5DTS5); 1-Acyl-sn-glycerol-3-phosphate acyltransferase epsilon (Agpat5, Q9D1E8); 1-acyl-sn-glycerol-3-phosphate acyltransferase epsilon (Agpat5, Q8CGN6); Phosphatidate cytidylyltransferase 2 (Cds2, Q99L43); Phosphatidate cytidylyltransferase 2 (Cds2, Q6NSU1); CDP-diacylglycerol--glycerol-3-phosphate 3-phosphatidyltransferase, mitochondrial (Pgs1, Q8BHF7); CDP-diacylglycerol--glycerol-3-phosphate 3-phosphatidyltransferase, mitochondrial (Pgs1, Q8R4R7); Phosphatidylglycerophosphatase and protein-tyrosine phosphatase 1 (Ptpmt1, Q66GT5); Phosphatidylglycerophosphatase and protein-tyrosine phosphatase 1 (Ptpmt1, Q9D622); Glycerol-3-phosphate acyltransferase; Cardiolipin synthase

Genes in the diagram:
Gpam, Crls1

Metabolites:
CDP-DG(18:1(9Z)/16:1(9Z)); Coenzyme A; Cytidine monophosphate; Cytidine triphosphate; Dihydroxyacetone phosphate; Glycerol 3-phosphate; Hydrogen Ion; LysoPA(18:1(9Z)/0:0); NAD; NADH; Oleoyl-CoA; PA(18:1(9Z)/16:1(9Z)); Palmitoleyl-CoA; PG(16:0/16:0); PGP(18:1(9Z)/16:1(9Z)); Phosphate; Pyrophosphate; Water

References:
PMID 3027100, PMID 3755721, PMID 3015943, PMID 1721057, PMID 16682971, PMID 16141072